Merged_Matrix_Aarash_Sampling (opencobra/cobratoolbox): Reactions with no subsystem (part 6 of 165)
Organism: Escherichia coli str. K-12 substr. MG1655
21493 reactions and 207 genes.

reaction | equation | compartment | EC | gene rule | PMID
b0664_tRNA_37_MODIF_1 | MeT_tRNA_pos_37_m2A + amet + b0664_tRNA_3 ⇌ b0664_tRNA_3_MeT_tRNA_pos_37_m2A_cplx | several | - | - | -
b0664_tRNA_37_MODIF_2 | b0664_tRNA_3_MeT_tRNA_pos_37_m2A_cplx → MeT_tRNA_pos_37_m2A_inact + S-Adenosyl-L-homocysteine + b0664_tRNA_4 + H+ | several | - | - | -
MeT_tRNA_pos_37_m2A_RECYCL | MeT_tRNA_pos_37_m2A_inact → MeT_tRNA_pos_37_m2A | several | - | - | -
b0206_tRNA_37_MODIF_1 | MeT_tRNA_pos_37_m2A + amet + b0206_tRNA_4 ⇌ b0206_tRNA_4_MeT_tRNA_pos_37_m2A_cplx | several | - | - | -
b0206_tRNA_37_MODIF_2 | b0206_tRNA_4_MeT_tRNA_pos_37_m2A_cplx → MeT_tRNA_pos_37_m2A_inact + S-Adenosyl-L-homocysteine + b0206_tRNA_5 + H+ | several | - | - | -
b0206_tRNA_46_MODIF_1 | YggH_mono + amet + b0206_tRNA_5 ⇌ b0206_tRNA_5_YggH_mono_cplx | several | - | - | -
b0206_tRNA_46_MODIF_2 | b0206_tRNA_5_YggH_mono_cplx → YggH_mono_inact + S-Adenosyl-L-homocysteine + b0206_tRNA_6 + H+ | several | - | - | -
b0206_tRNA_54_MODIF_1 | TrmA_mono + amet + b0206_tRNA_6 ⇌ b0206_tRNA_6_TrmA_mono_cplx | several | - | - | -
b0206_tRNA_54_MODIF_2 | b0206_tRNA_6_TrmA_mono_cplx → TrmA_mono_inact + S-Adenosyl-L-homocysteine + b0206_tRNA_7 + H+ | several | - | - | -
b0206_tRNA_55_MODIF_1 | TruB_mono + b0206_tRNA_7 ⇌ b0206_tRNA_7_TruB_mono_cplx | several | - | - | -
b0206_tRNA_55_MODIF_2 | b0206_tRNA_7_TruB_mono_cplx → TruB_mono_inact + b0206_tRNA_8 | several | - | - | -
b0216_tRNA_37_MODIF_1 | MeT_tRNA_pos_37_m2A + amet + b0216_tRNA_4 ⇌ b0216_tRNA_4_MeT_tRNA_pos_37_m2A_cplx | several | - | - | -
b0216_tRNA_37_MODIF_2 | b0216_tRNA_4_MeT_tRNA_pos_37_m2A_cplx → MeT_tRNA_pos_37_m2A_inact + S-Adenosyl-L-homocysteine + b0216_tRNA_5 + H+ | several | - | - | -
b0216_tRNA_46_MODIF_1 | YggH_mono + amet + b0216_tRNA_5 ⇌ b0216_tRNA_5_YggH_mono_cplx | several | - | - | -
b0216_tRNA_46_MODIF_2 | b0216_tRNA_5_YggH_mono_cplx → YggH_mono_inact + S-Adenosyl-L-homocysteine + b0216_tRNA_6 + H+ | several | - | - | -
b0216_tRNA_54_MODIF_1 | TrmA_mono + amet + b0216_tRNA_6 ⇌ b0216_tRNA_6_TrmA_mono_cplx | several | - | - | -
b0216_tRNA_54_MODIF_2 | b0216_tRNA_6_TrmA_mono_cplx → TrmA_mono_inact + S-Adenosyl-L-homocysteine + b0216_tRNA_7 + H+ | several | - | - | -
b0216_tRNA_55_MODIF_1 | TruB_mono + b0216_tRNA_7 ⇌ b0216_tRNA_7_TruB_mono_cplx | several | - | - | -
b0216_tRNA_55_MODIF_2 | b0216_tRNA_7_TruB_mono_cplx → TruB_mono_inact + b0216_tRNA_8 | several | - | - | -
b0216_tRNA_65_MODIF_1 | YqcB_mono + b0216_tRNA_8 ⇌ b0216_tRNA_8_YqcB_mono_cplx | several | - | - | -
b0216_tRNA_65_MODIF_2 | b0216_tRNA_8_YqcB_mono_cplx → YqcB_mono_inact + b0216_tRNA_9 | several | - | - | -
b0665_tRNA_37_MODIF_1 | MeT_tRNA_pos_37_m2A + amet + b0665_tRNA_3 ⇌ b0665_tRNA_3_MeT_tRNA_pos_37_m2A_cplx | several | - | - | -
b0665_tRNA_37_MODIF_2 | b0665_tRNA_3_MeT_tRNA_pos_37_m2A_cplx → MeT_tRNA_pos_37_m2A_inact + S-Adenosyl-L-homocysteine + b0665_tRNA_4 + H+ | several | - | - | -
b0665_tRNA_38_MODIF_1 | TruA_dim + b0665_tRNA_4 ⇌ b0665_tRNA_4_TruA_dim_cplx | several | - | - | -
b0665_tRNA_38_MODIF_2 | b0665_tRNA_4_TruA_dim_cplx → TruA_dim_inact + b0665_tRNA_5 | several | - | - | -
b0665_tRNA_54_MODIF_1 | TrmA_mono + amet + b0665_tRNA_5 ⇌ b0665_tRNA_5_TrmA_mono_cplx | several | - | - | -
b0665_tRNA_54_MODIF_2 | b0665_tRNA_5_TrmA_mono_cplx → TrmA_mono_inact + S-Adenosyl-L-homocysteine + b0665_tRNA_6 + H+ | several | - | - | -
b0665_tRNA_55_MODIF_1 | TruB_mono + b0665_tRNA_6 ⇌ b0665_tRNA_6_TruB_mono_cplx | several | - | - | -
b0665_tRNA_55_MODIF_2 | b0665_tRNA_6_TruB_mono_cplx → TruB_mono_inact + b0665_tRNA_7 | several | - | - | -
b0665_tRNA_8_MODIF_1 | IscS_dim_S-SH + ThiI_mono + ATP C10H12N5O13P3 + b0665_tRNA_7 + mg2 + Reduced thioredoxin ⇌ b0665_tRNA_7_ThiI_mono_cplx | several | - | - | -
b0665_tRNA_8_MODIF_2 | b0665_tRNA_7_ThiI_mono_cplx → IscS_dim_S-H + ThiI_mono_inact + AMP C10H12N5O7P + glnV_tRNA + H+ + mg2 + Diphosphate + Oxidized thioredoxin | several | - | - | -
glnV_to_gln2 | glnV_tRNA → gln2_tRNA | several | - | - | -
b0665_tRNA_Mg_BIND | b0665_RNA + 2 mg2 ⇌ b0665_tRNA_Mg2 | several | - | - | -
b0666_tRNA_37_MODIF_1 | Up_tRNA_pos_37_t6A + ATP C10H12N5O13P3 + b0666_tRNA_6 + hco3 + mg2 + thr-L ⇌ b0666_tRNA_6_Up_tRNA_pos_37_t6A_cplx | several | - | - | -
b0666_tRNA_37_MODIF_2 | b0666_tRNA_6_Up_tRNA_pos_37_t6A_cplx → Up_tRNA_pos_37_t6A_inact + AMP C10H12N5O7P + b0666_tRNA_7 + H+ + H2O + mg2 + Diphosphate | several | - | - | -
b0666_tRNA_39_MODIF_1 | TruA_dim + b0666_tRNA_7 ⇌ b0666_tRNA_7_TruA_dim_cplx | several | - | - | -
b0666_tRNA_39_MODIF_2 | b0666_tRNA_7_TruA_dim_cplx → TruA_dim_inact + b0666_tRNA_8 | several | - | - | -
b0666_tRNA_46_MODIF_1 | YggH_mono + amet + b0666_tRNA_8 ⇌ b0666_tRNA_8_YggH_mono_cplx | several | - | - | -
b0666_tRNA_46_MODIF_2 | b0666_tRNA_8_YggH_mono_cplx → YggH_mono_inact + S-Adenosyl-L-homocysteine + b0666_tRNA_9 + H+ | several | - | - | -
b0666_tRNA_47_MODIF_1 | AcpT_tRNA_pos_47_acp3U + amet + b0666_tRNA_9 ⇌ b0666_tRNA_9_AcpT_tRNA_pos_47_acp3U_cplx | several | - | - | -
b0666_tRNA_47_MODIF_2 | b0666_tRNA_9_AcpT_tRNA_pos_47_acp3U_cplx → 5mta + AcpT_tRNA_pos_47_acp3U_inact + b0666_tRNA_10 + H+ | several | - | - | -
b0666_tRNA_54_MODIF_1 | TrmA_mono + amet + b0666_tRNA_10 ⇌ b0666_tRNA_10_TrmA_mono_cplx | several | - | - | -
b0666_tRNA_54_MODIF_2 | b0666_tRNA_10_TrmA_mono_cplx → TrmA_mono_inact + S-Adenosyl-L-homocysteine + b0666_tRNA_11 + H+ | several | - | - | -
b0666_tRNA_55_MODIF_1 | TruB_mono + b0666_tRNA_11 ⇌ b0666_tRNA_11_TruB_mono_cplx | several | - | - | -
b0666_tRNA_55_MODIF_2 | b0666_tRNA_11_TruB_mono_cplx → TruB_mono_inact + b0666_tRNA_12 | several | - | - | -
b0666_tRNA_8_MODIF_1 | IscS_dim_S-SH + ThiI_mono + ATP C10H12N5O13P3 + b0666_tRNA_12 + mg2 + Reduced thioredoxin ⇌ b0666_tRNA_12_ThiI_mono_cplx | several | - | - | -
b0666_tRNA_8_MODIF_2 | b0666_tRNA_12_ThiI_mono_cplx → IscS_dim_S-H + ThiI_mono_inact + AMP C10H12N5O7P + H+ + metU_tRNA + mg2 + Diphosphate + Oxidized thioredoxin | several | - | - | -
metU_to_met1 | metU_tRNA → met1_tRNA | several | - | - | -
b0666_tRNA_Mg_BIND | b0666_RNA + 2 mg2 ⇌ b0666_tRNA_Mg2 | several | - | - | -
b0666_tRNA_16_MODIF_1 | DusA_mono + b0666_tRNA_Mg2 + H+ + NADPH ⇌ b0666_tRNA_Mg2_DusA_mono_cplx | several | - | - | -
b0666_tRNA_16_MODIF_2 | b0666_tRNA_Mg2_DusA_mono_cplx → DusA_mono + b0666_tRNA_1 + NADP+ | several | - | - | -
Dus_gen_FORMa | DusA_mono → Dus_gen | several | - | - | -
b0664_tRNA_20_MODIF_1 | Dus_gen + b0664_tRNA_1 + H+ + NADPH ⇌ b0664_tRNA_1_Dus_gen_cplx | several | - | - | -
b0664_tRNA_20_MODIF_2 | b0664_tRNA_1_Dus_gen_cplx → Dus_gen_inact + b0664_tRNA_2 + NADP+ | several | - | - | -
b0668_tRNA_20_MODIF_1 | Dus_gen + b0668_tRNA_1 + H+ + NADPH ⇌ b0668_tRNA_1_Dus_gen_cplx | several | - | - | -
b0668_tRNA_20_MODIF_2 | b0668_tRNA_1_Dus_gen_cplx → Dus_gen_inact + b0668_tRNA_2 + NADP+ | several | - | - | -
b0668_tRNA_32_MODIF_1 | MeT_tRNA_pos_32_Um + amet + b0668_tRNA_2 ⇌ b0668_tRNA_2_MeT_tRNA_pos_32_Um_cplx | several | - | - | -
b0668_tRNA_32_MODIF_2 | b0668_tRNA_2_MeT_tRNA_pos_32_Um_cplx → MeT_tRNA_pos_32_Um_inact + S-Adenosyl-L-homocysteine + b0668_tRNA_3 + H+ | several | - | - | -
b0668_tRNA_37_MODIF_1 | MeT_tRNA_pos_37_m2A + amet + b0668_tRNA_3 ⇌ b0668_tRNA_3_MeT_tRNA_pos_37_m2A_cplx | several | - | - | -
b0668_tRNA_37_MODIF_2 | b0668_tRNA_3_MeT_tRNA_pos_37_m2A_cplx → MeT_tRNA_pos_37_m2A_inact + S-Adenosyl-L-homocysteine + b0668_tRNA_4 + H+ | several | - | - | -
b0668_tRNA_38_MODIF_1 | TruA_dim + b0668_tRNA_4 ⇌ b0668_tRNA_4_TruA_dim_cplx | several | - | - | -
b0668_tRNA_38_MODIF_2 | b0668_tRNA_4_TruA_dim_cplx → TruA_dim_inact + b0668_tRNA_5 | several | - | - | -
b0668_tRNA_39_MODIF_1 | TruA_dim + b0668_tRNA_5 ⇌ b0668_tRNA_5_TruA_dim_cplx | several | - | - | -
b0668_tRNA_39_MODIF_2 | b0668_tRNA_5_TruA_dim_cplx → TruA_dim_inact + b0668_tRNA_6 | several | - | - | -
b0668_tRNA_54_MODIF_1 | TrmA_mono + amet + b0668_tRNA_6 ⇌ b0668_tRNA_6_TrmA_mono_cplx | several | - | - | -
b0668_tRNA_54_MODIF_2 | b0668_tRNA_6_TrmA_mono_cplx → TrmA_mono_inact + S-Adenosyl-L-homocysteine + b0668_tRNA_7 + H+ | several | - | - | -
b0668_tRNA_55_MODIF_1 | TruB_mono + b0668_tRNA_7 ⇌ b0668_tRNA_7_TruB_mono_cplx | several | - | - | -
b0668_tRNA_55_MODIF_2 | b0668_tRNA_7_TruB_mono_cplx → TruB_mono_inact + b0668_tRNA_8 | several | - | - | -
b0668_tRNA_8_MODIF_1 | IscS_dim_S-SH + ThiI_mono + ATP C10H12N5O13P3 + b0668_tRNA_8 + mg2 + Reduced thioredoxin ⇌ b0668_tRNA_8_ThiI_mono_cplx | several | - | - | -
b0668_tRNA_8_MODIF_2 | b0668_tRNA_8_ThiI_mono_cplx → IscS_dim_S-H + ThiI_mono_inact + AMP C10H12N5O7P + glnW_tRNA + H+ + mg2 + Diphosphate + Oxidized thioredoxin | several | - | - | -
glnW_to_gln1 | glnW_tRNA → gln1_tRNA | several | - | - | -
b0668_tRNA_Mg_BIND | b0668_RNA + 2 mg2 ⇌ b0668_tRNA_Mg2 | several | - | - | -
b0668_tRNA_18_MODIF_1 | TrmH_dim + amet + b0668_tRNA_Mg2 ⇌ b0668_tRNA_Mg2_TrmH_dim_cplx | several | - | - | -
b0668_tRNA_18_MODIF_2 | b0668_tRNA_Mg2_TrmH_dim_cplx → TrmH_dim_inact + S-Adenosyl-L-homocysteine + b0668_tRNA_1 + H+ | several | - | - | -
b0670_tRNA_8_MODIF_1 | IscS_dim_S-SH + ThiI_mono + ATP C10H12N5O13P3 + b0670_tRNA_8 + mg2 + Reduced thioredoxin ⇌ b0670_tRNA_8_ThiI_mono_cplx | several | - | - | -
b0670_tRNA_8_MODIF_2 | b0670_tRNA_8_ThiI_mono_cplx → IscS_dim_S-H + ThiI_mono_inact + AMP C10H12N5O7P + glnU_tRNA + H+ + mg2 + Diphosphate + Oxidized thioredoxin | several | - | - | -
glnU_to_gln1 | glnU_tRNA → gln1_tRNA | several | - | - | -
b0670_tRNA_Mg_BIND | b0670_RNA + 2 mg2 ⇌ b0670_tRNA_Mg2 | several | - | - | -
b0670_tRNA_18_MODIF_1 | TrmH_dim + amet + b0670_tRNA_Mg2 ⇌ b0670_tRNA_Mg2_TrmH_dim_cplx | several | - | - | -
b0670_tRNA_18_MODIF_2 | b0670_tRNA_Mg2_TrmH_dim_cplx → TrmH_dim_inact + S-Adenosyl-L-homocysteine + b0670_tRNA_1 + H+ | several | - | - | -
b0670_tRNA_20_MODIF_1 | Dus_gen + b0670_tRNA_1 + H+ + NADPH ⇌ b0670_tRNA_1_Dus_gen_cplx | several | - | - | -
b0670_tRNA_20_MODIF_2 | b0670_tRNA_1_Dus_gen_cplx → Dus_gen_inact + b0670_tRNA_2 + NADP+ | several | - | - | -
b0670_tRNA_32_MODIF_1 | MeT_tRNA_pos_32_Um + amet + b0670_tRNA_2 ⇌ b0670_tRNA_2_MeT_tRNA_pos_32_Um_cplx | several | - | - | -
b0670_tRNA_32_MODIF_2 | b0670_tRNA_2_MeT_tRNA_pos_32_Um_cplx → MeT_tRNA_pos_32_Um_inact + S-Adenosyl-L-homocysteine + b0670_tRNA_3 + H+ | several | - | - | -
b0670_tRNA_37_MODIF_1 | MeT_tRNA_pos_37_m2A + amet + b0670_tRNA_3 ⇌ b0670_tRNA_3_MeT_tRNA_pos_37_m2A_cplx | several | - | - | -
b0670_tRNA_37_MODIF_2 | b0670_tRNA_3_MeT_tRNA_pos_37_m2A_cplx → MeT_tRNA_pos_37_m2A_inact + S-Adenosyl-L-homocysteine + b0670_tRNA_4 + H+ | several | - | - | -
b0670_tRNA_38_MODIF_1 | TruA_dim + b0670_tRNA_4 ⇌ b0670_tRNA_4_TruA_dim_cplx | several | - | - | -
b0670_tRNA_38_MODIF_2 | b0670_tRNA_4_TruA_dim_cplx → TruA_dim_inact + b0670_tRNA_5 | several | - | - | -
b0670_tRNA_39_MODIF_1 | TruA_dim + b0670_tRNA_5 ⇌ b0670_tRNA_5_TruA_dim_cplx | several | - | - | -
b0670_tRNA_39_MODIF_2 | b0670_tRNA_5_TruA_dim_cplx → TruA_dim_inact + b0670_tRNA_6 | several | - | - | -
b0670_tRNA_54_MODIF_1 | TrmA_mono + amet + b0670_tRNA_6 ⇌ b0670_tRNA_6_TrmA_mono_cplx | several | - | - | -
b0670_tRNA_54_MODIF_2 | b0670_tRNA_6_TrmA_mono_cplx → TrmA_mono_inact + S-Adenosyl-L-homocysteine + b0670_tRNA_7 + H+ | several | - | - | -
b0670_tRNA_55_MODIF_1 | TruB_mono + b0670_tRNA_7 ⇌ b0670_tRNA_7_TruB_mono_cplx | several | - | - | -
b0670_tRNA_55_MODIF_2 | b0670_tRNA_7_TruB_mono_cplx → TruB_mono_inact + b0670_tRNA_8 | several | - | - | -
b0672_tRNA_Mg_BIND | b0672_RNA + 2 mg2 ⇌ b0672_tRNA_Mg2 | several | - | - | -
b0672_tRNA_16_MODIF_1 | Dus_gen + b0672_tRNA_Mg2 + H+ + NADPH ⇌ b0672_tRNA_Mg2_Dus_gen_cplx | several | - | - | -
b0672_tRNA_16_MODIF_2 | b0672_tRNA_Mg2_Dus_gen_cplx → Dus_gen_inact + b0672_tRNA_1 + NADP+ | several | - | - | -
b0672_tRNA_17_MODIF_1 | Dus_gen + b0672_tRNA_1 + H+ + NADPH ⇌ b0672_tRNA_1_Dus_gen_cplx | several | - | - | -
b0672_tRNA_17_MODIF_2 | b0672_tRNA_1_Dus_gen_cplx → Dus_gen_inact + b0672_tRNA_2 + NADP+ | several | - | - | -
b0672_tRNA_18_MODIF_1 | TrmH_dim + amet + b0672_tRNA_2 ⇌ b0672_tRNA_2_TrmH_dim_cplx | several | - | - | -
b0672_tRNA_18_MODIF_2 | b0672_tRNA_2_TrmH_dim_cplx → TrmH_dim_inact + S-Adenosyl-L-homocysteine + b0672_tRNA_3 + H+ | several | - | - | -
b0672_tRNA_20_MODIF_1 | Dus_gen + b0672_tRNA_3 + H+ + NADPH ⇌ b0672_tRNA_3_Dus_gen_cplx | several | - | - | -
b0672_tRNA_20_MODIF_2 | b0672_tRNA_3_Dus_gen_cplx → Dus_gen_inact + b0672_tRNA_4 + NADP+ | several | - | - | -
b0672_tRNA_38_MODIF_1 | TruA_dim + b0672_tRNA_4 ⇌ b0672_tRNA_4_TruA_dim_cplx | several | - | - | -
b0672_tRNA_38_MODIF_2 | b0672_tRNA_4_TruA_dim_cplx → TruA_dim_inact + b0672_tRNA_5 | several | - | - | -
b0672_tRNA_55_MODIF_1 | TruB_mono + b0672_tRNA_5 ⇌ b0672_tRNA_5_TruB_mono_cplx | several | - | - | -
b0672_tRNA_55_MODIF_2 | b0672_tRNA_5_TruB_mono_cplx → TruB_mono_inact + leuW_tRNA | several | - | - | -
b0673_tRNA_37_MODIF_1 | Up_tRNA_pos_37_t6A + ATP C10H12N5O13P3 + b0673_tRNA_6 + hco3 + mg2 + thr-L ⇌ b0673_tRNA_6_Up_tRNA_pos_37_t6A_cplx | several | - | - | -
b0673_tRNA_37_MODIF_2 | b0673_tRNA_6_Up_tRNA_pos_37_t6A_cplx → Up_tRNA_pos_37_t6A_inact + AMP C10H12N5O7P + b0673_tRNA_7 + H+ + H2O + mg2 + Diphosphate | several | - | - | -
b0673_tRNA_39_MODIF_1 | TruA_dim + b0673_tRNA_7 ⇌ b0673_tRNA_7_TruA_dim_cplx | several | - | - | -
b0673_tRNA_39_MODIF_2 | b0673_tRNA_7_TruA_dim_cplx → TruA_dim_inact + b0673_tRNA_8 | several | - | - | -
b0673_tRNA_46_MODIF_1 | YggH_mono + amet + b0673_tRNA_8 ⇌ b0673_tRNA_8_YggH_mono_cplx | several | - | - | -
b0673_tRNA_46_MODIF_2 | b0673_tRNA_8_YggH_mono_cplx → YggH_mono_inact + S-Adenosyl-L-homocysteine + b0673_tRNA_9 + H+ | several | - | - | -
b0673_tRNA_47_MODIF_1 | AcpT_tRNA_pos_47_acp3U + amet + b0673_tRNA_9 ⇌ b0673_tRNA_9_AcpT_tRNA_pos_47_acp3U_cplx | several | - | - | -
b0673_tRNA_47_MODIF_2 | b0673_tRNA_9_AcpT_tRNA_pos_47_acp3U_cplx → 5mta + AcpT_tRNA_pos_47_acp3U_inact + b0673_tRNA_10 + H+ | several | - | - | -
b0673_tRNA_54_MODIF_1 | TrmA_mono + amet + b0673_tRNA_10 ⇌ b0673_tRNA_10_TrmA_mono_cplx | several | - | - | -
b0673_tRNA_54_MODIF_2 | b0673_tRNA_10_TrmA_mono_cplx → TrmA_mono_inact + S-Adenosyl-L-homocysteine + b0673_tRNA_11 + H+ | several | - | - | -
b0673_tRNA_55_MODIF_1 | TruB_mono + b0673_tRNA_11 ⇌ b0673_tRNA_11_TruB_mono_cplx | several | - | - | -
b0673_tRNA_55_MODIF_2 | b0673_tRNA_11_TruB_mono_cplx → TruB_mono_inact + b0673_tRNA_12 | several | - | - | -
b0673_tRNA_8_MODIF_1 | IscS_dim_S-SH + ThiI_mono + ATP C10H12N5O13P3 + b0673_tRNA_12 + mg2 + Reduced thioredoxin ⇌ b0673_tRNA_12_ThiI_mono_cplx | several | - | - | -
b0673_tRNA_8_MODIF_2 | b0673_tRNA_12_ThiI_mono_cplx → IscS_dim_S-H + ThiI_mono_inact + AMP C10H12N5O7P + H+ + metT_tRNA + mg2 + Diphosphate + Oxidized thioredoxin | several | - | - | -
metT_to_met1 | metT_tRNA → met1_tRNA | several | - | - | -
b0673_tRNA_Mg_BIND | b0673_RNA + 2 mg2 ⇌ b0673_tRNA_Mg2 | several | - | - | -
b0673_tRNA_16_MODIF_1 | DusA_mono + b0673_tRNA_Mg2 + H+ + NADPH ⇌ b0673_tRNA_Mg2_DusA_mono_cplx | several | - | - | -
b0673_tRNA_16_MODIF_2 | b0673_tRNA_Mg2_DusA_mono_cplx → DusA_mono + b0673_tRNA_1 + NADP+ | several | - | - | -
b0666_tRNA_17_MODIF_1 | DusA_mono + b0666_tRNA_1 + H+ + NADPH ⇌ b0666_tRNA_1_DusA_mono_cplx | several | - | - | -
b0666_tRNA_17_MODIF_2 | b0666_tRNA_1_DusA_mono_cplx → DusA_mono + b0666_tRNA_2 + NADP+ | several | - | - | -
b0666_tRNA_20A_MODIF_1 | DusA_mono + b0666_tRNA_4 + H+ + NADPH ⇌ b0666_tRNA_4_DusA_mono_cplx | several | - | - | -
b0666_tRNA_20A_MODIF_2 | b0666_tRNA_4_DusA_mono_cplx → DusA_mono + b0666_tRNA_5 + NADP+ | several | - | - | -
b0666_tRNA_20_MODIF_1 | DusA_mono + b0666_tRNA_3 + H+ + NADPH ⇌ b0666_tRNA_3_DusA_mono_cplx | several | - | - | -
b0666_tRNA_20_MODIF_2 | b0666_tRNA_3_DusA_mono_cplx → DusA_mono + b0666_tRNA_4 + NADP+ | several | - | - | -
b0673_tRNA_17_MODIF_1 | DusA_mono + b0673_tRNA_1 + H+ + NADPH ⇌ b0673_tRNA_1_DusA_mono_cplx | several | - | - | -
b0673_tRNA_17_MODIF_2 | b0673_tRNA_1_DusA_mono_cplx → DusA_mono + b0673_tRNA_2 + NADP+ | several | - | - | -
b0673_tRNA_20A_MODIF_1 | DusA_mono + b0673_tRNA_4 + H+ + NADPH ⇌ b0673_tRNA_4_DusA_mono_cplx | several | - | - | -
b0673_tRNA_20A_MODIF_2 | b0673_tRNA_4_DusA_mono_cplx → DusA_mono + b0673_tRNA_5 + NADP+ | several | - | - | -
b0673_tRNA_20_MODIF_1 | DusA_mono + b0673_tRNA_3 + H+ + NADPH ⇌ b0673_tRNA_3_DusA_mono_cplx | several | - | - | -
b0673_tRNA_20_MODIF_2 | b0673_tRNA_3_DusA_mono_cplx → DusA_mono + b0673_tRNA_4 + NADP+ | several | - | - | -
b2814_tRNA_20_MODIF_1 | DusA_mono + b2814_tRNA_Mg2 + H+ + NADPH ⇌ b2814_tRNA_Mg2_DusA_mono_cplx | several | - | - | -
b2814_tRNA_20_MODIF_2 | b2814_tRNA_Mg2_DusA_mono_cplx → DusA_mono + b2814_tRNA_1 + NADP+ | several | - | - | -
b2815_tRNA_20_MODIF_1 | DusA_mono + b2815_tRNA_Mg2 + H+ + NADPH ⇌ b2815_tRNA_Mg2_DusA_mono_cplx | several | - | - | -
b2815_tRNA_20_MODIF_2 | b2815_tRNA_Mg2_DusA_mono_cplx → DusA_mono + b2815_tRNA_1 + NADP+ | several | - | - | -
b2816_tRNA_20_MODIF_1 | DusA_mono + b2816_tRNA_Mg2 + H+ + NADPH ⇌ b2816_tRNA_Mg2_DusA_mono_cplx | several | - | - | -
b2816_tRNA_20_MODIF_2 | b2816_tRNA_Mg2_DusA_mono_cplx → DusA_mono + b2816_tRNA_1 + NADP+ | several | - | - | -
b3171_tRNA_20_MODIF_1 | DusA_mono + b3171_tRNA_Mg2 + H+ + NADPH ⇌ b3171_tRNA_Mg2_DusA_mono_cplx | several | - | - | -
b3171_tRNA_20_MODIF_2 | b3171_tRNA_Mg2_DusA_mono_cplx → DusA_mono + b3171_tRNA_1 + NADP+ | several | - | - | -
b3171_v1_tRNA_20_MODIF_1 | DusA_mono + b3171_v1_tRNA_Mg2 + H+ + NADPH ⇌ b3171_v1_tRNA_Mg2_DusA_mono_cplx | several | - | - | -
b3171_v1_tRNA_20_MODIF_2 | b3171_v1_tRNA_Mg2_DusA_mono_cplx → DusA_mono + b3171_v1_tRNA_1 + NADP+ | several | - | - | -
b3171_v2_tRNA_20_MODIF_1 | DusA_mono + b3171_v2_tRNA_Mg2 + H+ + NADPH ⇌ b3171_v2_tRNA_Mg2_DusA_mono_cplx | several | - | - | -
b3171_v2_tRNA_20_MODIF_2 | b3171_v2_tRNA_Mg2_DusA_mono_cplx → DusA_mono + b3171_v2_tRNA_1 + NADP+ | several | - | - | -
b3171_v3_tRNA_20_MODIF_1 | DusA_mono + b3171_v3_tRNA_Mg2 + H+ + NADPH ⇌ b3171_v3_tRNA_Mg2_DusA_mono_cplx | several | - | - | -
b3171_v3_tRNA_20_MODIF_2 | b3171_v3_tRNA_Mg2_DusA_mono_cplx → DusA_mono + b3171_v3_tRNA_1 + NADP+ | several | - | - | -
b3171_v4_tRNA_20_MODIF_1 | DusA_mono + b3171_v4_tRNA_Mg2 + H+ + NADPH ⇌ b3171_v4_tRNA_Mg2_DusA_mono_cplx | several | - | - | -
b3171_v4_tRNA_20_MODIF_2 | b3171_v4_tRNA_Mg2_DusA_mono_cplx → DusA_mono + b3171_v4_tRNA_1 + NADP+ | several | - | - | -
b3171_v4_tRNA_32_MODIF_1 | MeT_tRNA_pos_32_Cm + amet + b3171_v4_tRNA_1 ⇌ b3171_v4_tRNA_1_MeT_tRNA_pos_32_Cm_cplx | several | - | - | -
b3171_v4_tRNA_32_MODIF_2 | b3171_v4_tRNA_1_MeT_tRNA_pos_32_Cm_cplx → MeT_tRNA_pos_32_Cm_inact + S-Adenosyl-L-homocysteine + b3171_v4_tRNA_2 + H+ | several | - | - | -
MeT_tRNA_pos_32_Cm_RECYCL | MeT_tRNA_pos_32_Cm_inact → MeT_tRNA_pos_32_Cm | several | - | - | -
b0971_tRNA_32_MODIF_1 | MeT_tRNA_pos_32_Cm + amet + b0971_tRNA_3 ⇌ b0971_tRNA_3_MeT_tRNA_pos_32_Cm_cplx | several | - | - | -
b0971_tRNA_32_MODIF_2 | b0971_tRNA_3_MeT_tRNA_pos_32_Cm_cplx → MeT_tRNA_pos_32_Cm_inact + S-Adenosyl-L-homocysteine + b0971_tRNA_4 + H+ | several | - | - | -
b0971_tRNA_34_MODIF_1 | HyL_tRNA_pos_34_ho5U + YecO_mono + YecP_mono + amet + b0971_tRNA_4 + 2 chor ⇌ b0971_tRNA_4_YecO_mono-YecP_mono-HyL_tRNA_pos_34_ho5U_cplx | several | - | - | -
b0971_tRNA_34_MODIF_2 | b0971_tRNA_4_YecO_mono-YecP_mono-HyL_tRNA_pos_34_ho5U_cplx → C10H8O5 + C9H9O4 + HyL_tRNA_pos_34_ho5U_inact + YecO_mono_inact + YecP_mono_inact + S-Adenosyl-L-homocysteine + b0971_tRNA_5 + H+ | several | - | - | -
b2189_tRNA_32_MODIF_1 | MeT_tRNA_pos_32_Cm + amet + b2189_tRNA_1 ⇌ b2189_tRNA_1_MeT_tRNA_pos_32_Cm_cplx | several | - | - | -
b2189_tRNA_32_MODIF_2 | b2189_tRNA_1_MeT_tRNA_pos_32_Cm_cplx → MeT_tRNA_pos_32_Cm_inact + S-Adenosyl-L-homocysteine + b2189_tRNA_2 + H+ | several | - | - | -
b2189_tRNA_37_MODIF_1 | TrmD_dim + amet + b2189_tRNA_2 ⇌ b2189_tRNA_2_TrmD_dim_cplx | several | - | - | -
b2189_tRNA_37_MODIF_2 | b2189_tRNA_2_TrmD_dim_cplx → TrmD_dim_inact + S-Adenosyl-L-homocysteine + b2189_tRNA_3 + H+ | several | - | - | -
TrmD_dim_RECYCL | TrmD_dim_inact → TrmD_dim | several | - | - | -
TrmD_DIM | 2 TrmD_mono ⇌ TrmD_dim | several | - | - | -
b3545_tRNA_37_MODIF_1 | TrmD_dim + amet + b3545_tRNA_2 ⇌ b3545_tRNA_2_TrmD_dim_cplx | several | - | - | -
b3545_tRNA_37_MODIF_2 | b3545_tRNA_2_TrmD_dim_cplx → TrmD_dim_inact + S-Adenosyl-L-homocysteine + b3545_tRNA_3 + H+ | several | - | - | -
b3545_tRNA_46_MODIF_1 | YggH_mono + amet + b3545_tRNA_3 ⇌ b3545_tRNA_3_YggH_mono_cplx | several | - | - | -
b3545_tRNA_46_MODIF_2 | b3545_tRNA_3_YggH_mono_cplx → YggH_mono_inact + S-Adenosyl-L-homocysteine + b3545_tRNA_4 + H+ | several | - | - | -
b3545_tRNA_54_MODIF_1 | TrmA_mono + amet + b3545_tRNA_4 ⇌ b3545_tRNA_4_TrmA_mono_cplx | several | - | - | -
b3545_tRNA_54_MODIF_2 | b3545_tRNA_4_TrmA_mono_cplx → TrmA_mono_inact + S-Adenosyl-L-homocysteine + b3545_tRNA_5 + H+ | several | - | - | -
b3545_tRNA_55_MODIF_1 | TruB_mono + b3545_tRNA_5 ⇌ b3545_tRNA_5_TruB_mono_cplx | several | - | - | -
b3545_tRNA_55_MODIF_2 | b3545_tRNA_5_TruB_mono_cplx → TruB_mono_inact + b3545_tRNA_6 | several | - | - | -
b3545_tRNA_8_MODIF_1 | IscS_dim_S-SH + ThiI_mono + ATP C10H12N5O13P3 + b3545_tRNA_6 + mg2 + Reduced thioredoxin ⇌ b3545_tRNA_6_ThiI_mono_cplx | several | - | - | -
b3545_tRNA_8_MODIF_2 | b3545_tRNA_6_ThiI_mono_cplx → IscS_dim_S-H + ThiI_mono_inact + AMP C10H12N5O7P + H+ + mg2 + Diphosphate + proK_tRNA + Oxidized thioredoxin | several | - | - | -
b0743_tRNA_37_MODIF_1 | Up_tRNA_pos_37_t6A + ATP C10H12N5O13P3 + b0743_tRNA_4 + hco3 + mg2 + thr-L ⇌ b0743_tRNA_4_Up_tRNA_pos_37_t6A_cplx | several | - | - | -
b0743_tRNA_37_MODIF_2 | b0743_tRNA_4_Up_tRNA_pos_37_t6A_cplx → Up_tRNA_pos_37_t6A_inact + AMP C10H12N5O7P + b0743_tRNA_5 + H+ + H2O + mg2 + Diphosphate | several | - | - | -
b0743_tRNA_39_MODIF_1 | TruA_dim + b0743_tRNA_5 ⇌ b0743_tRNA_5_TruA_dim_cplx | several | - | - | -
b0743_tRNA_39_MODIF_2 | b0743_tRNA_5_TruA_dim_cplx → TruA_dim_inact + b0743_tRNA_6 | several | - | - | -
b0743_tRNA_46_MODIF_1 | YggH_mono + amet + b0743_tRNA_6 ⇌ b0743_tRNA_6_YggH_mono_cplx | several | - | - | -
b0743_tRNA_46_MODIF_2 | b0743_tRNA_6_YggH_mono_cplx → YggH_mono_inact + S-Adenosyl-L-homocysteine + b0743_tRNA_7 + H+ | several | - | - | -
b0743_tRNA_47_MODIF_1 | AcpT_tRNA_pos_47_acp3U + amet + b0743_tRNA_7 ⇌ b0743_tRNA_7_AcpT_tRNA_pos_47_acp3U_cplx | several | - | - | -
b0743_tRNA_47_MODIF_2 | b0743_tRNA_7_AcpT_tRNA_pos_47_acp3U_cplx → 5mta + AcpT_tRNA_pos_47_acp3U_inact + b0743_tRNA_8 + H+ | several | - | - | -
b0743_tRNA_54_MODIF_1 | TrmA_mono + amet + b0743_tRNA_8 ⇌ b0743_tRNA_8_TrmA_mono_cplx | several | - | - | -
b0743_tRNA_54_MODIF_2 | b0743_tRNA_8_TrmA_mono_cplx → TrmA_mono_inact + S-Adenosyl-L-homocysteine + b0743_tRNA_9 + H+ | several | - | - | -
b0743_tRNA_55_MODIF_1 | TruB_mono + b0743_tRNA_9 ⇌ b0743_tRNA_9_TruB_mono_cplx | several | - | - | -
b0743_tRNA_55_MODIF_2 | b0743_tRNA_9_TruB_mono_cplx → TruB_mono_inact + lysT_tRNA | several | - | - | -
b0743_tRNA_Mg_BIND | b0743_RNA + 2 mg2 ⇌ b0743_tRNA_Mg2 | several | - | - | -
b0743_tRNA_16_MODIF_1 | Dus_gen + b0743_tRNA_Mg2 + H+ + NADPH ⇌ b0743_tRNA_Mg2_Dus_gen_cplx | several | - | - | -
b0743_tRNA_16_MODIF_2 | b0743_tRNA_Mg2_Dus_gen_cplx → Dus_gen_inact + b0743_tRNA_1 + NADP+ | several | - | - | -
b0743_tRNA_17_MODIF_1 | Dus_gen + b0743_tRNA_1 + H+ + NADPH ⇌ b0743_tRNA_1_Dus_gen_cplx | several | - | - | -
b0743_tRNA_17_MODIF_2 | b0743_tRNA_1_Dus_gen_cplx → Dus_gen_inact + b0743_tRNA_2 + NADP+ | several | - | - | -
b0743_tRNA_20_MODIF_1 | Dus_gen + b0743_tRNA_2 + H+ + NADPH ⇌ b0743_tRNA_2_Dus_gen_cplx | several | - | - | -
b0743_tRNA_20_MODIF_2 | b0743_tRNA_2_Dus_gen_cplx → Dus_gen_inact + b0743_tRNA_3 + NADP+ | several | - | - | -
b0744_tRNA_8_MODIF_1 | IscS_dim_S-SH + ThiI_mono + ATP C10H12N5O13P3 + b0744_tRNA_6 + mg2 + Reduced thioredoxin ⇌ b0744_tRNA_6_ThiI_mono_cplx | several | - | - | -
b0744_tRNA_8_MODIF_2 | b0744_tRNA_6_ThiI_mono_cplx → IscS_dim_S-H + ThiI_mono_inact + AMP C10H12N5O7P + H+ + mg2 + Diphosphate + Oxidized thioredoxin + valT_tRNA | several | - | - | -
b0744_tRNA_Mg_BIND | b0744_RNA + 2 mg2 ⇌ b0744_tRNA_Mg2 | several | - | - | -
b0744_tRNA_17_MODIF_1 | Dus_gen + b0744_tRNA_Mg2 + H+ + NADPH ⇌ b0744_tRNA_Mg2_Dus_gen_cplx | several | - | - | -
b0744_tRNA_17_MODIF_2 | b0744_tRNA_Mg2_Dus_gen_cplx → Dus_gen_inact + b0744_tRNA_1 + NADP+ | several | - | - | -
b0745_tRNA_37_MODIF_1 | Up_tRNA_pos_37_t6A + ATP C10H12N5O13P3 + b0745_tRNA_4 + hco3 + mg2 + thr-L ⇌ b0745_tRNA_4_Up_tRNA_pos_37_t6A_cplx | several | - | - | -
b0745_tRNA_37_MODIF_2 | b0745_tRNA_4_Up_tRNA_pos_37_t6A_cplx → Up_tRNA_pos_37_t6A_inact + AMP C10H12N5O7P + b0745_tRNA_5 + H+ + H2O + mg2 + Diphosphate | several | - | - | -
b0745_tRNA_39_MODIF_1 | TruA_dim + b0745_tRNA_5 ⇌ b0745_tRNA_5_TruA_dim_cplx | several | - | - | -
b0745_tRNA_39_MODIF_2 | b0745_tRNA_5_TruA_dim_cplx → TruA_dim_inact + b0745_tRNA_6 | several | - | - | -
b0745_tRNA_46_MODIF_1 | YggH_mono + amet + b0745_tRNA_6 ⇌ b0745_tRNA_6_YggH_mono_cplx | several | - | - | -
b0745_tRNA_46_MODIF_2 | b0745_tRNA_6_YggH_mono_cplx → YggH_mono_inact + S-Adenosyl-L-homocysteine + b0745_tRNA_7 + H+ | several | - | - | -
b0745_tRNA_47_MODIF_1 | AcpT_tRNA_pos_47_acp3U + amet + b0745_tRNA_7 ⇌ b0745_tRNA_7_AcpT_tRNA_pos_47_acp3U_cplx | several | - | - | -
b0745_tRNA_47_MODIF_2 | b0745_tRNA_7_AcpT_tRNA_pos_47_acp3U_cplx → 5mta + AcpT_tRNA_pos_47_acp3U_inact + b0745_tRNA_8 + H+ | several | - | - | -
b0745_tRNA_54_MODIF_1 | TrmA_mono + amet + b0745_tRNA_8 ⇌ b0745_tRNA_8_TrmA_mono_cplx | several | - | - | -
b0745_tRNA_54_MODIF_2 | b0745_tRNA_8_TrmA_mono_cplx → TrmA_mono_inact + S-Adenosyl-L-homocysteine + b0745_tRNA_9 + H+ | several | - | - | -
b0745_tRNA_55_MODIF_1 | TruB_mono + b0745_tRNA_9 ⇌ b0745_tRNA_9_TruB_mono_cplx | several | - | - | -
b0745_tRNA_55_MODIF_2 | b0745_tRNA_9_TruB_mono_cplx → TruB_mono_inact + lysW_tRNA | several | - | - | -
lysW_to_lys1 | lysW_tRNA → lys1_tRNA | several | - | - | -
b0745_tRNA_37_MODIF_1_Se | Up_tRNA_pos_37_t6A + ATP C10H12N5O13P3 + b0745_tRNA_4_Se + hco3 + mg2 + thr-L ⇌ b0745_tRNA_4_Se_Up_tRNA_pos_37_t6A_cplx | several | - | - | -
b0745_tRNA_37_MODIF_2_Se | b0745_tRNA_4_Se_Up_tRNA_pos_37_t6A_cplx → Up_tRNA_pos_37_t6A_inact + AMP C10H12N5O7P + b0745_tRNA_5_Se + H+ + H2O + mg2 + Diphosphate | several | - | - | -
b0745_tRNA_39_MODIF_1_Se | TruA_dim + b0745_tRNA_5_Se ⇌ b0745_tRNA_5_Se_TruA_dim_cplx | several | - | - | -
b0745_tRNA_39_MODIF_2_Se | b0745_tRNA_5_Se_TruA_dim_cplx → TruA_dim_inact + b0745_tRNA_6_Se | several | - | - | -
b0745_tRNA_46_MODIF_1_Se | YggH_mono + amet + b0745_tRNA_6_Se ⇌ b0745_tRNA_6_Se_YggH_mono_cplx | several | - | - | -
b0745_tRNA_46_MODIF_2_Se | b0745_tRNA_6_Se_YggH_mono_cplx → YggH_mono_inact + S-Adenosyl-L-homocysteine + b0745_tRNA_7_Se + H+ | several | - | - | -
b0745_tRNA_47_MODIF_1_Se | AcpT_tRNA_pos_47_acp3U + amet + b0745_tRNA_7_Se ⇌ b0745_tRNA_7_Se_AcpT_tRNA_pos_47_acp3U_cplx | several | - | - | -
b0745_tRNA_47_MODIF_2_Se | b0745_tRNA_7_Se_AcpT_tRNA_pos_47_acp3U_cplx → 5mta + AcpT_tRNA_pos_47_acp3U_inact + b0745_tRNA_8_Se + H+ | several | - | - | -
b0745_tRNA_54_MODIF_1_Se | TrmA_mono + amet + b0745_tRNA_8_Se ⇌ b0745_tRNA_8_Se_TrmA_mono_cplx | several | - | - | -
b0745_tRNA_54_MODIF_2_Se | b0745_tRNA_8_Se_TrmA_mono_cplx → TrmA_mono_inact + S-Adenosyl-L-homocysteine + b0745_tRNA_9_Se + H+ | several | - | - | -
b0745_tRNA_55_MODIF_1_Se | TruB_mono + b0745_tRNA_9_Se ⇌ b0745_tRNA_9_Se_TruB_mono_cplx | several | - | - | -
b0745_tRNA_55_MODIF_2_Se | b0745_tRNA_9_Se_TruB_mono_cplx → TruB_mono_inact + lysW_tRNA_Se | several | - | - | -
TEMP_lysW_tRNA | lysW_tRNA_Se → lysW_tRNA | several | - | - | -
b0745_tRNA_Mg_BIND | b0745_RNA + 2 mg2 ⇌ b0745_tRNA_Mg2 | several | - | - | -
b0745_tRNA_16_MODIF_1 | Dus_gen + b0745_tRNA_Mg2 + H+ + NADPH ⇌ b0745_tRNA_Mg2_Dus_gen_cplx | several | - | - | -
b0745_tRNA_16_MODIF_2 | b0745_tRNA_Mg2_Dus_gen_cplx → Dus_gen_inact + b0745_tRNA_1 + NADP+ | several | - | - | -
b0745_tRNA_17_MODIF_1 | Dus_gen + b0745_tRNA_1 + H+ + NADPH ⇌ b0745_tRNA_1_Dus_gen_cplx | several | - | - | -
b0745_tRNA_17_MODIF_2 | b0745_tRNA_1_Dus_gen_cplx → Dus_gen_inact + b0745_tRNA_2 + NADP+ | several | - | - | -
b0745_tRNA_20_MODIF_1 | Dus_gen + b0745_tRNA_2 + H+ + NADPH ⇌ b0745_tRNA_2_Dus_gen_cplx | several | - | - | -
b0745_tRNA_20_MODIF_2 | b0745_tRNA_2_Dus_gen_cplx → Dus_gen_inact + b0745_tRNA_3 + NADP+ | several | - | - | -
b0746_tRNA_8_MODIF_1 | IscS_dim_S-SH + ThiI_mono + ATP C10H12N5O13P3 + b0746_tRNA_6 + mg2 + Reduced thioredoxin ⇌ b0746_tRNA_6_ThiI_mono_cplx | several | - | - | -
b0746_tRNA_8_MODIF_2 | b0746_tRNA_6_ThiI_mono_cplx → IscS_dim_S-H + ThiI_mono_inact + AMP C10H12N5O7P + H+ + mg2 + Diphosphate + Oxidized thioredoxin + valZ_tRNA | several | - | - | -
b0746_tRNA_Mg_BIND | b0746_RNA + 2 mg2 ⇌ b0746_tRNA_Mg2 | several | - | - | -
b0746_tRNA_17_MODIF_1 | Dus_gen + b0746_tRNA_Mg2 + H+ + NADPH ⇌ b0746_tRNA_Mg2_Dus_gen_cplx | several | - | - | -
b0746_tRNA_17_MODIF_2 | b0746_tRNA_Mg2_Dus_gen_cplx → Dus_gen_inact + b0746_tRNA_1 + NADP+ | several | - | - | -
b0747_tRNA_37_MODIF_1 | Up_tRNA_pos_37_t6A + ATP C10H12N5O13P3 + b0747_tRNA_4 + hco3 + mg2 + thr-L ⇌ b0747_tRNA_4_Up_tRNA_pos_37_t6A_cplx | several | - | - | -
b0747_tRNA_37_MODIF_2 | b0747_tRNA_4_Up_tRNA_pos_37_t6A_cplx → Up_tRNA_pos_37_t6A_inact + AMP C10H12N5O7P + b0747_tRNA_5 + H+ + H2O + mg2 + Diphosphate | several | - | - | -
b0747_tRNA_39_MODIF_1 | TruA_dim + b0747_tRNA_5 ⇌ b0747_tRNA_5_TruA_dim_cplx | several | - | - | -
b0747_tRNA_39_MODIF_2 | b0747_tRNA_5_TruA_dim_cplx → TruA_dim_inact + b0747_tRNA_6 | several | - | - | -
b0747_tRNA_46_MODIF_1 | YggH_mono + amet + b0747_tRNA_6 ⇌ b0747_tRNA_6_YggH_mono_cplx | several | - | - | -
b0747_tRNA_46_MODIF_2 | b0747_tRNA_6_YggH_mono_cplx → YggH_mono_inact + S-Adenosyl-L-homocysteine + b0747_tRNA_7 + H+ | several | - | - | -
b0747_tRNA_47_MODIF_1 | AcpT_tRNA_pos_47_acp3U + amet + b0747_tRNA_7 ⇌ b0747_tRNA_7_AcpT_tRNA_pos_47_acp3U_cplx | several | - | - | -
b0747_tRNA_47_MODIF_2 | b0747_tRNA_7_AcpT_tRNA_pos_47_acp3U_cplx → 5mta + AcpT_tRNA_pos_47_acp3U_inact + b0747_tRNA_8 + H+ | several | - | - | -
b0747_tRNA_54_MODIF_1 | TrmA_mono + amet + b0747_tRNA_8 ⇌ b0747_tRNA_8_TrmA_mono_cplx | several | - | - | -
b0747_tRNA_54_MODIF_2 | b0747_tRNA_8_TrmA_mono_cplx → TrmA_mono_inact + S-Adenosyl-L-homocysteine + b0747_tRNA_9 + H+ | several | - | - | -
b0747_tRNA_55_MODIF_1 | TruB_mono + b0747_tRNA_9 ⇌ b0747_tRNA_9_TruB_mono_cplx | several | - | - | -
b0747_tRNA_55_MODIF_2 | b0747_tRNA_9_TruB_mono_cplx → TruB_mono_inact + lysY_tRNA | several | - | - | -
lysY_to_lys1 | lysY_tRNA → lys1_tRNA | several | - | - | -
b0747_tRNA_37_MODIF_1_Se | Up_tRNA_pos_37_t6A + ATP C10H12N5O13P3 + b0747_tRNA_4_Se + hco3 + mg2 + thr-L ⇌ b0747_tRNA_4_Se_Up_tRNA_pos_37_t6A_cplx | several | - | - | -
b0747_tRNA_37_MODIF_2_Se | b0747_tRNA_4_Se_Up_tRNA_pos_37_t6A_cplx → Up_tRNA_pos_37_t6A_inact + AMP C10H12N5O7P + b0747_tRNA_5_Se + H+ + H2O + mg2 + Diphosphate | several | - | - | -
b0747_tRNA_39_MODIF_1_Se | TruA_dim + b0747_tRNA_5_Se ⇌ b0747_tRNA_5_Se_TruA_dim_cplx | several | - | - | -
b0747_tRNA_39_MODIF_2_Se | b0747_tRNA_5_Se_TruA_dim_cplx → TruA_dim_inact + b0747_tRNA_6_Se | several | - | - | -
b0747_tRNA_46_MODIF_1_Se | YggH_mono + amet + b0747_tRNA_6_Se ⇌ b0747_tRNA_6_Se_YggH_mono_cplx | several | - | - | -
b0747_tRNA_46_MODIF_2_Se | b0747_tRNA_6_Se_YggH_mono_cplx → YggH_mono_inact + S-Adenosyl-L-homocysteine + b0747_tRNA_7_Se + H+ | several | - | - | -
b0747_tRNA_47_MODIF_1_Se | AcpT_tRNA_pos_47_acp3U + amet + b0747_tRNA_7_Se ⇌ b0747_tRNA_7_Se_AcpT_tRNA_pos_47_acp3U_cplx | several | - | - | -
b0747_tRNA_47_MODIF_2_Se | b0747_tRNA_7_Se_AcpT_tRNA_pos_47_acp3U_cplx → 5mta + AcpT_tRNA_pos_47_acp3U_inact + b0747_tRNA_8_Se + H+ | several | - | - | -
b0747_tRNA_54_MODIF_1_Se | TrmA_mono + amet + b0747_tRNA_8_Se ⇌ b0747_tRNA_8_Se_TrmA_mono_cplx | several | - | - | -
b0747_tRNA_54_MODIF_2_Se | b0747_tRNA_8_Se_TrmA_mono_cplx → TrmA_mono_inact + S-Adenosyl-L-homocysteine + b0747_tRNA_9_Se + H+ | several | - | - | -
b0747_tRNA_55_MODIF_1_Se | TruB_mono + b0747_tRNA_9_Se ⇌ b0747_tRNA_9_Se_TruB_mono_cplx | several | - | - | -
b0747_tRNA_55_MODIF_2_Se | b0747_tRNA_9_Se_TruB_mono_cplx → TruB_mono_inact + lysY_tRNA_Se | several | - | - | -
TEMP_lysY_tRNA | lysY_tRNA_Se → lysY_tRNA | several | - | - | -
b0747_tRNA_Mg_BIND | b0747_RNA + 2 mg2 ⇌ b0747_tRNA_Mg2 | several | - | - | -
b0747_tRNA_16_MODIF_1 | Dus_gen + b0747_tRNA_Mg2 + H+ + NADPH ⇌ b0747_tRNA_Mg2_Dus_gen_cplx | several | - | - | -
b0747_tRNA_16_MODIF_2 | b0747_tRNA_Mg2_Dus_gen_cplx → Dus_gen_inact + b0747_tRNA_1 + NADP+ | several | - | - | -
b0747_tRNA_17_MODIF_1 | Dus_gen + b0747_tRNA_1 + H+ + NADPH ⇌ b0747_tRNA_1_Dus_gen_cplx | several | - | - | -
b0747_tRNA_17_MODIF_2 | b0747_tRNA_1_Dus_gen_cplx → Dus_gen_inact + b0747_tRNA_2 + NADP+ | several | - | - | -
b0747_tRNA_20_MODIF_1 | Dus_gen + b0747_tRNA_2 + H+ + NADPH ⇌ b0747_tRNA_2_Dus_gen_cplx | several | - | - | -
b0747_tRNA_20_MODIF_2 | b0747_tRNA_2_Dus_gen_cplx → Dus_gen_inact + b0747_tRNA_3 + NADP+ | several | - | - | -
b0748_tRNA_37_MODIF_1 | Up_tRNA_pos_37_t6A + ATP C10H12N5O13P3 + b0748_tRNA_4 + hco3 + mg2 + thr-L ⇌ b0748_tRNA_4_Up_tRNA_pos_37_t6A_cplx | several | - | - | -
b0748_tRNA_37_MODIF_2 | b0748_tRNA_4_Up_tRNA_pos_37_t6A_cplx → Up_tRNA_pos_37_t6A_inact + AMP C10H12N5O7P + b0748_tRNA_5 + H+ + H2O + mg2 + Diphosphate | several | - | - | -
b0748_tRNA_39_MODIF_1 | TruA_dim + b0748_tRNA_5 ⇌ b0748_tRNA_5_TruA_dim_cplx | several | - | - | -
b0748_tRNA_39_MODIF_2 | b0748_tRNA_5_TruA_dim_cplx → TruA_dim_inact + b0748_tRNA_6 | several | - | - | -
b0748_tRNA_46_MODIF_1 | YggH_mono + amet + b0748_tRNA_6 ⇌ b0748_tRNA_6_YggH_mono_cplx | several | - | - | -
b0748_tRNA_46_MODIF_2 | b0748_tRNA_6_YggH_mono_cplx → YggH_mono_inact + S-Adenosyl-L-homocysteine + b0748_tRNA_7 + H+ | several | - | - | -
b0748_tRNA_47_MODIF_1 | AcpT_tRNA_pos_47_acp3U + amet + b0748_tRNA_7 ⇌ b0748_tRNA_7_AcpT_tRNA_pos_47_acp3U_cplx | several | - | - | -
b0748_tRNA_47_MODIF_2 | b0748_tRNA_7_AcpT_tRNA_pos_47_acp3U_cplx → 5mta + AcpT_tRNA_pos_47_acp3U_inact + b0748_tRNA_8 + H+ | several | - | - | -
b0748_tRNA_54_MODIF_1 | TrmA_mono + amet + b0748_tRNA_8 ⇌ b0748_tRNA_8_TrmA_mono_cplx | several | - | - | -
b0748_tRNA_54_MODIF_2 | b0748_tRNA_8_TrmA_mono_cplx → TrmA_mono_inact + S-Adenosyl-L-homocysteine + b0748_tRNA_9 + H+ | several | - | - | -
b0748_tRNA_55_MODIF_1 | TruB_mono + b0748_tRNA_9 ⇌ b0748_tRNA_9_TruB_mono_cplx | several | - | - | -
b0748_tRNA_55_MODIF_2 | b0748_tRNA_9_TruB_mono_cplx → TruB_mono_inact + lysZ_tRNA | several | - | - | -
lysZ_to_lys1 | lysZ_tRNA → lys1_tRNA | several | - | - | -
b0748_tRNA_37_MODIF_1_Se | Up_tRNA_pos_37_t6A + ATP C10H12N5O13P3 + b0748_tRNA_4_Se + hco3 + mg2 + thr-L ⇌ b0748_tRNA_4_Se_Up_tRNA_pos_37_t6A_cplx | several | - | - | -
b0748_tRNA_37_MODIF_2_Se | b0748_tRNA_4_Se_Up_tRNA_pos_37_t6A_cplx → Up_tRNA_pos_37_t6A_inact + AMP C10H12N5O7P + b0748_tRNA_5_Se + H+ + H2O + mg2 + Diphosphate | several | - | - | -
b0748_tRNA_39_MODIF_1_Se | TruA_dim + b0748_tRNA_5_Se ⇌ b0748_tRNA_5_Se_TruA_dim_cplx | several | - | - | -
b0748_tRNA_39_MODIF_2_Se | b0748_tRNA_5_Se_TruA_dim_cplx → TruA_dim_inact + b0748_tRNA_6_Se | several | - | - | -
b0748_tRNA_46_MODIF_1_Se | YggH_mono + amet + b0748_tRNA_6_Se ⇌ b0748_tRNA_6_Se_YggH_mono_cplx | several | - | - | -
b0748_tRNA_46_MODIF_2_Se | b0748_tRNA_6_Se_YggH_mono_cplx → YggH_mono_inact + S-Adenosyl-L-homocysteine + b0748_tRNA_7_Se + H+ | several | - | - | -
b0748_tRNA_47_MODIF_1_Se | AcpT_tRNA_pos_47_acp3U + amet + b0748_tRNA_7_Se ⇌ b0748_tRNA_7_Se_AcpT_tRNA_pos_47_acp3U_cplx | several | - | - | -
b0748_tRNA_47_MODIF_2_Se | b0748_tRNA_7_Se_AcpT_tRNA_pos_47_acp3U_cplx → 5mta + AcpT_tRNA_pos_47_acp3U_inact + b0748_tRNA_8_Se + H+ | several | - | - | -
b0748_tRNA_54_MODIF_1_Se | TrmA_mono + amet + b0748_tRNA_8_Se ⇌ b0748_tRNA_8_Se_TrmA_mono_cplx | several | - | - | -
b0748_tRNA_54_MODIF_2_Se | b0748_tRNA_8_Se_TrmA_mono_cplx → TrmA_mono_inact + S-Adenosyl-L-homocysteine + b0748_tRNA_9_Se + H+ | several | - | - | -
b0748_tRNA_55_MODIF_1_Se | TruB_mono + b0748_tRNA_9_Se ⇌ b0748_tRNA_9_Se_TruB_mono_cplx | several | - | - | -
b0748_tRNA_55_MODIF_2_Se | b0748_tRNA_9_Se_TruB_mono_cplx → TruB_mono_inact + lysZ_tRNA_Se | several | - | - | -
TEMP_lysZ_tRNA | lysZ_tRNA_Se → lysZ_tRNA | several | - | - | -
b0748_tRNA_Mg_BIND | b0748_RNA + 2 mg2 ⇌ b0748_tRNA_Mg2 | several | - | - | -
b0748_tRNA_16_MODIF_1 | Dus_gen + b0748_tRNA_Mg2 + H+ + NADPH ⇌ b0748_tRNA_Mg2_Dus_gen_cplx | several | - | - | -
b0748_tRNA_16_MODIF_2 | b0748_tRNA_Mg2_Dus_gen_cplx → Dus_gen_inact + b0748_tRNA_1 + NADP+ | several | - | - | -
b0748_tRNA_17_MODIF_1 | Dus_gen + b0748_tRNA_1 + H+ + NADPH ⇌ b0748_tRNA_1_Dus_gen_cplx | several | - | - | -
b0748_tRNA_17_MODIF_2 | b0748_tRNA_1_Dus_gen_cplx → Dus_gen_inact + b0748_tRNA_2 + NADP+ | several | - | - | -
b0748_tRNA_20_MODIF_1 | Dus_gen + b0748_tRNA_2 + H+ + NADPH ⇌ b0748_tRNA_2_Dus_gen_cplx | several | - | - | -
b0748_tRNA_20_MODIF_2 | b0748_tRNA_2_Dus_gen_cplx → Dus_gen_inact + b0748_tRNA_3 + NADP+ | several | - | - | -
b0749_tRNA_37_MODIF_1 | Up_tRNA_pos_37_t6A + ATP C10H12N5O13P3 + b0749_tRNA_4 + hco3 + mg2 + thr-L ⇌ b0749_tRNA_4_Up_tRNA_pos_37_t6A_cplx | several | - | - | -
b0749_tRNA_37_MODIF_2 | b0749_tRNA_4_Up_tRNA_pos_37_t6A_cplx → Up_tRNA_pos_37_t6A_inact + AMP C10H12N5O7P + b0749_tRNA_5 + H+ + H2O + mg2 + Diphosphate | several | - | - | -
b0749_tRNA_39_MODIF_1 | TruA_dim + b0749_tRNA_5 ⇌ b0749_tRNA_5_TruA_dim_cplx | several | - | - | -
b0749_tRNA_39_MODIF_2 | b0749_tRNA_5_TruA_dim_cplx → TruA_dim_inact + b0749_tRNA_6 | several | - | - | -
b0749_tRNA_46_MODIF_1 | YggH_mono + amet + b0749_tRNA_6 ⇌ b0749_tRNA_6_YggH_mono_cplx | several | - | - | -
b0749_tRNA_46_MODIF_2 | b0749_tRNA_6_YggH_mono_cplx → YggH_mono_inact + S-Adenosyl-L-homocysteine + b0749_tRNA_7 + H+ | several | - | - | -
b0749_tRNA_47_MODIF_1 | AcpT_tRNA_pos_47_acp3U + amet + b0749_tRNA_7 ⇌ b0749_tRNA_7_AcpT_tRNA_pos_47_acp3U_cplx | several | - | - | -
b0749_tRNA_47_MODIF_2 | b0749_tRNA_7_AcpT_tRNA_pos_47_acp3U_cplx → 5mta + AcpT_tRNA_pos_47_acp3U_inact + b0749_tRNA_8 + H+ | several | - | - | -